Pathway: Biosynthesis of cofactors - Halomonas kashgarensis
KEGG pathway hka01240
Organism: Halomonas kashgarensis (Prokaryotes > Bacteria > other Gammaproteobacteria > Halomonas)
The steps and any description are KEGG's general ones. This genome's genes are matched to them by orthology.
Only part of this genome's gene assignments is listed here.
Class: Pathway map

Adenine ribonucleotide biosynthesis, IMP => ADP,ATP (module M00049, complete in this genome):
(1) IMP => N6-(1,2-Dicarboxyethyl)-AMP. Reaction R01135.
(2) N6-(1,2-Dicarboxyethyl)-AMP => AMP. N6-(1,2-Dicarboxyethyl)-AMP <=> Fumarate + AMP (R01083, EC 4.3.2.2). Catalysed by adenylosuccinate lyase: purB (R5M92_01825).
(3) AMP => ADP. Reaction R00127 or R00333.
(4) ADP => ATP. ATP + NDP <=> ADP + Nucleoside triphosphate (R00331, EC 2.7.4.6). Catalysed by nucleoside-diphosphate kinase: ndk (R5M92_09555).

Glutathione biosynthesis, glutamate => glutathione (module M00118, complete in this genome):
(1) L-Glutamate => gamma-L-Glutamyl-L-cysteine. ATP + L-Glutamate + L-Cysteine <=> ADP + Orthophosphate + gamma-L-Glutamyl-L-cysteine (R00894, EC 6.3.2.2). Catalysed by glutamate---cysteine ligase: gshA (R5M92_07490).
(2) gamma-L-Glutamyl-L-cysteine => Glutathione. ATP + gamma-L-Glutamyl-L-cysteine + Glycine <=> ADP + Orthophosphate + Glutathione (R00497, EC 6.3.2.3). Catalysed by glutathione synthase: gshB (R5M92_00185).

Lipoic acid biosynthesis, plants and bacteria, octanoyl-ACP => dihydrolipoyl-E2/H (module M00881, complete in this genome):
(1) Octanoyl-[acp] => [Lipoyl-carrier protein E2]-N6-octanoyl-L-lysine. Reaction R12427.
(2) [Lipoyl-carrier protein E2]-N6-octanoyl-L-lysine => Enzyme N6-(dihydrolipoyl)lysine. [Lipoyl-carrier protein E2]-N6-octanoyl-L-lysine + [Fe-S] cluster scaffold protein carrying a [4Fe-4S]2+ cluster + 2 S-Adenosyl-L-methionine + 2 Reduced [2Fe-2S] ferredoxin + 8 H+ <=> Enzyme N6-(dihydrolipoyl)lysine + [Fe-S] cluster scaffold protein + 2 Hydrogen sulfide + 4 Fe2+ + 2 L-Methionine + 2 5'-Deoxyadenosine + 2 Oxidized [2Fe-2S] ferredoxin (R12423, EC 2.8.1.8). Catalysed by lipoyl synthase: lipA (R5M92_05975).
(3) From the substrate of step 1: Octanoyl-[acp] => [Glycine cleavage system H]-N6-octanoyl-L-lysine. Reaction R12428.
(4) [Glycine cleavage system H]-N6-octanoyl-L-lysine => Dihydrolipoylprotein. [Glycine cleavage system H]-N6-octanoyl-L-lysine + [Fe-S] cluster scaffold protein carrying a [4Fe-4S]2+ cluster + 2 S-Adenosyl-L-methionine + 2 Reduced [2Fe-2S] ferredoxin + 8 H+ <=> Dihydrolipoylprotein + [Fe-S] cluster scaffold protein + 2 Hydrogen sulfide + 4 Fe2+ + 2 L-Methionine + 2 5'-Deoxyadenosine + 2 Oxidized [2Fe-2S] ferredoxin (R12424, EC 2.8.1.8). Catalysed by lipoyl synthase: lipA.

Heme biosynthesis, plants and bacteria, glutamate => heme (module M00121, partly present):
(1) L-Glutamate => L-Glutamyl-tRNA(Glu). tRNA(Glu) + L-Glutamate + ATP <=> L-Glutamyl-tRNA(Glu) + Diphosphate + AMP (R05578, EC 6.1.1.17). Catalysed by glutamyl-tRNA synthetase: gltX (R5M92_01625).
(2) L-Glutamyl-tRNA(Glu) => (S)-4-Amino-5-oxopentanoate. L-Glutamyl-tRNA(Glu) + NADPH + H+ <=> (S)-4-Amino-5-oxopentanoate + tRNA(Glu) + NADP+ (R04109, EC 1.2.1.70). Catalysed by glutamyl-tRNA reductase: hemA (R5M92_02260).
(3) (S)-4-Amino-5-oxopentanoate => 5-Aminolevulinate. Reaction R02272.
(4) 5-Aminolevulinate => Porphobilinogen. 2 5-Aminolevulinate <=> Porphobilinogen + 2 H2O (R00036, EC 4.2.1.24). Catalysed by porphobilinogen synthase: hemB (R5M92_12470).
(5) Porphobilinogen => Hydroxymethylbilane. 4 Porphobilinogen + H2O <=> Hydroxymethylbilane + 4 Ammonia (R00084, EC 2.5.1.61). Catalysed by hydroxymethylbilane synthase: hemC (R5M92_15385).
(6) Hydroxymethylbilane => Uroporphyrinogen III. Reaction R03165.
(7) Uroporphyrinogen III => Coproporphyrinogen III. Uroporphyrinogen III <=> Coproporphyrinogen III + 4 CO2 (R03197, EC 4.1.1.37). Catalysed by uroporphyrinogen decarboxylase: hemE (R5M92_14870).
(8) Coproporphyrinogen III => Protoporphyrinogen IX. Coproporphyrinogen III + Oxygen <=> Protoporphyrinogen IX + 2 CO2 + 2 H2O (R03220, EC 1.3.3.3). Catalysed by coproporphyrinogen III oxidase: hemF (R5M92_09625). Alternatively: Coproporphyrinogen III + 2 S-Adenosyl-L-methionine <=> Protoporphyrinogen IX + 2 CO2 + 2 L-Methionine + 2 5'-Deoxyadenosine (R06895, EC 1.3.98.3). Catalysed by oxygen-independent coproporphyrinogen III oxidase: hemN (R5M92_10725).
(9) Protoporphyrinogen IX => Protoporphyrin. Protoporphyrinogen IX + 3 Acceptor <=> Protoporphyrin + 3 Reduced acceptor (R12605, EC 1.3.99.-). Catalysed by protoporphyrinogen IX oxidase: hemJ (R5M92_15935).
(10) Protoporphyrin => Heme. Protoporphyrin + Fe2+ <=> Heme + 2 H+ (R00310, EC 4.98.1.1). Catalysed by protoporphyrin/coproporphyrin ferrochelatase: hemH (R5M92_08040).

Pyridoxal phosphate biosynthesis, erythrose-4P => pyridoxal-P (module M00124, partly present):
(1) D-Erythrose 4-phosphate <=> 4-Phospho-D-erythronate. D-Erythrose 4-phosphate + NAD+ + H2O <=> 4-Phospho-D-erythronate + NADH + H+ (R01825, EC 1.2.1.72). Catalysed by D-erythrose 4-phosphate dehydrogenase: gap (R5M92_00255).
(2) 4-Phospho-D-erythronate <=> 2-Oxo-3-hydroxy-4-phosphobutanoate. Reaction R04210.
(3) 2-Oxo-3-hydroxy-4-phosphobutanoate <=> O-Phospho-4-hydroxy-L-threonine. O-Phospho-4-hydroxy-L-threonine + 2-Oxoglutarate <=> 2-Oxo-3-hydroxy-4-phosphobutanoate + L-Glutamate (R05085, EC 2.6.1.52). Catalysed by phosphoserine aminotransferase: serC (R5M92_03640).
(4) O-Phospho-4-hydroxy-L-threonine => 2-Amino-3-oxo-4-phosphonooxybutyrate. O-Phospho-4-hydroxy-L-threonine + NAD+ <=> 2-Amino-3-oxo-4-phosphonooxybutyrate + NADH + H+ (R05681, EC 1.1.1.262). Catalysed by 4-hydroxythreonine-4-phosphate dehydrogenase: pdxA (R5M92_11630).
(5) 2-Amino-3-oxo-4-phosphonooxybutyrate => 3-Amino-2-oxopropyl phosphate. 2-Amino-3-oxo-4-phosphonooxybutyrate <=> 3-Amino-2-oxopropyl phosphate + CO2 (R07406, EC 1.1.1.262). Catalysed by 4-hydroxythreonine-4-phosphate dehydrogenase: pdxA.
(6) 3-Amino-2-oxopropyl phosphate => Pyridoxine phosphate. 3-Amino-2-oxopropyl phosphate + 1-Deoxy-D-xylulose 5-phosphate <=> Pyridoxine phosphate + Orthophosphate + 2 H2O (R05838, EC 2.6.99.2). Catalysed by pyridoxine 5-phosphate synthase: pdxJ (R5M92_06360).
(7) Pyridoxine phosphate => Pyridoxal phosphate. Pyridoxine phosphate + Oxygen <=> Hydrogen peroxide + Pyridoxal phosphate (R00278, EC 1.4.3.5). Catalysed by pyridoxamine 5'-phosphate oxidase: pdxH (R5M92_04795).

Pyrimidine ribonucleotide biosynthesis, UMP => UDP/UTP,CDP/CTP (module M00052, partly present):
(1) UMP <=> UDP. ATP + UMP <=> ADP + UDP (R00158, EC 2.7.4.22). Catalysed by uridylate kinase: pyrH (R5M92_10020).
(2) UDP <=> UTP. ATP + UDP <=> ADP + UTP (R00156, EC 2.7.4.6). Catalysed by nucleoside-diphosphate kinase: ndk.
(3) UTP => CTP. Reaction R00571 or R00573.
(4) CTP <=> CDP. ATP + CDP <=> ADP + CTP (R00570, EC 2.7.4.6). Catalysed by nucleoside-diphosphate kinase: ndk.

C1-unit interconversion, prokaryotes (module M00140, partly present):
(1) Tetrahydrofolate => 5,10-Methylenetetrahydrofolate. 5,10-Methylenetetrahydrofolate + Glycine + H2O <=> Tetrahydrofolate + L-Serine (R00945, EC 2.1.2.1). Catalysed by glycine hydroxymethyltransferase: glyA (R5M92_07865).
(2) 5,10-Methylenetetrahydrofolate <=> 5,10-Methenyltetrahydrofolate. 5,10-Methylenetetrahydrofolate + NADP+ <=> 5,10-Methenyltetrahydrofolate + NADPH (R01220, EC 1.5.1.5). Catalysed by methylenetetrahydrofolate dehydrogenase (NADP+) / methenyltetrahydrofolate cyclohydrolase: folD (R5M92_05215).
(3) 5,10-Methenyltetrahydrofolate <=> 10-Formyltetrahydrofolate. 5,10-Methenyltetrahydrofolate + H2O <=> 10-Formyltetrahydrofolate + H+ (R01655, EC 3.5.4.9). Catalysed by methylenetetrahydrofolate dehydrogenase (NADP+) / methenyltetrahydrofolate cyclohydrolase: folD.
(4) 10-Formyltetrahydrofolate => Tetrahydrofolate. Reaction R00943.

Further reactions:
Uroporphyrinogen III => Precorrin 2. 2 S-Adenosyl-L-methionine + Uroporphyrinogen III <=> 2 S-Adenosyl-L-homocysteine + Precorrin 2 (R03194, EC 2.1.1.107). Catalysed by uroporphyrin-III C-methyltransferase: cobA (R5M92_01105).
Malonyl-[acp] methyl ester => 3-Ketoglutaryl-[acp] methyl ester. Malonyl-[acp] methyl ester + Malonyl-[acyl-carrier protein] <=> 3-Ketoglutaryl-[acp] methyl ester + CO2 + Acyl-carrier protein (R10115, EC 2.3.1.179, 2.3.1.41). Catalysed by 3-oxoacyl-[acyl-carrier-protein] synthase I: fabB (R5M92_14605); 3-oxoacyl-[acyl-carrier-protein] synthase II: fabF (R5M92_06600).
Glutaryl-[acp] methyl ester => 3-Ketopimeloyl-[acp] methyl ester. Glutaryl-[acp] methyl ester + Malonyl-[acyl-carrier protein] <=> 3-Ketopimeloyl-[acp] methyl ester + CO2 + Acyl-carrier protein (R10119, EC 2.3.1.179, 2.3.1.41). Catalysed by 3-oxoacyl-[acyl-carrier-protein] synthase I: fabB; 3-oxoacyl-[acyl-carrier-protein] synthase II: fabF.
GTP => 2,5-Diamino-6-(5-phospho-D-ribosylamino)pyrimidin-4(3H)-one. GTP + 4 H2O <=> Formate + 2,5-Diamino-6-(5-phospho-D-ribosylamino)pyrimidin-4(3H)-one + 2 Orthophosphate (R00425, EC 3.5.4.25). Catalysed by GTP cyclohydrolase II: ribA (R5M92_14865); 3,4-dihydroxy 2-butanone 4-phosphate synthase / GTP cyclohydrolase II: ribBA (R5M92_07565).
D-Ribulose 5-phosphate => L-3,4-Dihydroxybutan-2-one 4-phosphate. D-Ribulose 5-phosphate <=> L-3,4-Dihydroxybutan-2-one 4-phosphate + Formate (R07281, EC 4.1.99.12). Catalysed by 3,4-dihydroxy 2-butanone 4-phosphate synthase / GTP cyclohydrolase II: ribBA.
5-Amino-6-(1-D-ribitylamino)uracil + L-3,4-Dihydroxybutan-2-one 4-phosphate => 6,7-Dimethyl-8-(D-ribityl)lumazine. 5-Amino-6-(1-D-ribitylamino)uracil + L-3,4-Dihydroxybutan-2-one 4-phosphate <=> 6,7-Dimethyl-8-(D-ribityl)lumazine + 2 H2O + Orthophosphate (R04457, EC 2.5.1.78). Catalysed by 6,7-dimethyl-8-ribityllumazine synthase: ribE (R5M92_07560).
Aminoimidazole ribotide => 4-Amino-2-methyl-5-(phosphooxymethyl)pyrimidine. Aminoimidazole ribotide + S-Adenosyl-L-methionine <=> 4-Amino-2-methyl-5-(phosphooxymethyl)pyrimidine + 5'-Deoxyadenosine + L-Methionine + Formate + CO (R03472, EC 4.1.99.17). Catalysed by phosphomethylpyrimidine synthase: thiC (R5M92_01325).
4-Hydroxybenzoate + all-trans-Polyprenyl diphosphate => 4-Hydroxy-3-polyprenylbenzoate. all-trans-Polyprenyl diphosphate + 4-Hydroxybenzoate <=> 4-Hydroxy-3-polyprenylbenzoate + Diphosphate (R05000, EC 2.5.1.39). Catalysed by 4-hydroxybenzoate polyprenyltransferase: ubiA (R5M92_15635).
2-Polyprenyl-6-hydroxyphenol => 2-Polyprenyl-6-methoxyphenol. 2-Polyprenyl-6-hydroxyphenol + S-Adenosyl-L-methionine <=> 2-Polyprenyl-6-methoxyphenol + S-Adenosyl-L-homocysteine (R08769, EC 2.1.1.222). Catalysed by 2-polyprenyl-6-hydroxyphenyl methylase / 3-demethylubiquinone-9 3-methyltransferase: ubiG (R5M92_04645).
3-Demethylubiquinol => Ubiquinol. S-Adenosyl-L-methionine + 3-Demethylubiquinol <=> S-Adenosyl-L-homocysteine + Ubiquinol (R12657, EC 2.1.1.64). Catalysed by 2-polyprenyl-6-hydroxyphenyl methylase / 3-demethylubiquinone-9 3-methyltransferase: ubiG.
Cob(II)yrinate a,c diamide => Adenosyl cobyrinate a,c diamide. 2 ATP + 2 Cob(II)yrinate a,c diamide + [Reduced NADPH---hemoprotein reductase] <=> 2 Triphosphate + 2 Adenosyl cobyrinate a,c diamide + [Oxidized NADPH---hemoprotein reductase] (R12184, EC 2.5.1.17). Catalysed by cob(I)alamin adenosyltransferase: cobO (R5M92_07125).
Coproporphyrin III => Fe-coproporphyrin III. Fe-coproporphyrin III + 2 H+ <=> Coproporphyrin III + Fe2+ (R11329, EC 4.99.1.9). Catalysed by protoporphyrin/coproporphyrin ferrochelatase: hemH.
6-(Hydroxymethyl)-7,8-dihydropterin => Dihydropteroate. 6-(Hydroxymethyl)-7,8-dihydropterin + 4-Aminobenzoate <=> Dihydropteroate + H2O (R03066, EC 2.5.1.15). Catalysed by dihydropteroate synthase: folP (R5M92_13170).
6-Hydroxymethyl-7,8-dihydropterin diphosphate => Dihydropteroate. 6-Hydroxymethyl-7,8-dihydropterin diphosphate + 4-Aminobenzoate <=> Diphosphate + Dihydropteroate (R03067, EC 2.5.1.15). Catalysed by dihydropteroate synthase: folP.
D-Glucose 1-phosphate => UDP-glucose. UTP + D-Glucose 1-phosphate <=> Diphosphate + UDP-glucose (R00289, EC 2.7.7.9). Catalysed by UTP--glucose-1-phosphate uridylyltransferase: galU (R5M92_04650).
3-Methyl-2-oxobutanoic acid => 2-Dehydropantoate. 5,10-Methylenetetrahydrofolate + 3-Methyl-2-oxobutanoic acid + H2O <=> Tetrahydrofolate + 2-Dehydropantoate (R01226, EC 2.1.2.11). Catalysed by 3-methyl-2-oxobutanoate hydroxymethyltransferase: panB (R5M92_13085).
L-Glutamine => Carbamoyl phosphate. 2 ATP + L-Glutamine + HCO3- + H2O <=> 2 ADP + Orthophosphate + L-Glutamate + Carbamoyl phosphate (R00575, EC 6.3.5.5). Catalysed by carbamoyl-phosphate synthase large subunit: carB (R5M92_13195); carbamoyl-phosphate synthase small subunit: carA (R5M92_13200).
Carbamoyl phosphate => N-Carbamoyl-L-aspartate. Carbamoyl phosphate + L-Aspartate <=> Orthophosphate + N-Carbamoyl-L-aspartate (R01397, EC 2.1.3.2). Catalysed by aspartate carbamoyltransferase catalytic subunit: pyrB (R5M92_00200).
N-Carbamoyl-L-aspartate => (S)-Dihydroorotate. (S)-Dihydroorotate + H2O <=> N-Carbamoyl-L-aspartate (R01993, EC 3.5.2.3). Catalysed by dihydroorotase: pyrC (R5M92_05230).
Orotate + 5-Phospho-alpha-D-ribose 1-diphosphate => Orotidine 5'-phosphate. Orotidine 5'-phosphate + Diphosphate <=> Orotate + 5-Phospho-alpha-D-ribose 1-diphosphate (R01870, EC 2.4.2.10). Catalysed by orotate phosphoribosyltransferase: pyrE (R5M92_15745).
Orotidine 5'-phosphate => UMP. Orotidine 5'-phosphate <=> UMP + CO2 (R00965, EC 4.1.1.23). Catalysed by orotidine-5'-phosphate decarboxylase: pyrF (R5M92_02585).
Dethiobiotin => Biotin. Dethiobiotin + Sulfur donor + 2 S-Adenosyl-L-methionine + 2 e- + 2 H+ <=> Biotin + 2 L-Methionine + 2 5'-Deoxyadenosine (R01078, EC 2.8.1.6). Catalysed by biotin synthase: bioB (R5M92_09690).
Iminoaspartate => Quinolinate. Quinolinate + 2 H2O + Orthophosphate <=> Iminoaspartate + Glycerone phosphate (R04292, EC 2.5.1.72). Catalysed by quinolinate synthase: nadA (R5M92_12315).
L-Aspartate => beta-Alanine. L-Aspartate <=> beta-Alanine + CO2 (R00489, EC 4.1.1.11). Catalysed by aspartate 1-decarboxylase: R5M92_13095.
GTP => (8S)-3',8-Cyclo-7,8-dihydroguanosine 5'-triphosphate. GTP + S-Adenosyl-L-methionine + Reduced acceptor <=> (8S)-3',8-Cyclo-7,8-dihydroguanosine 5'-triphosphate + 5'-Deoxyadenosine + L-Methionine + Acceptor (R09394, EC 4.1.99.22). Catalysed by GTP 3',8-cyclase: moaA (R5M92_00715).
Chorismate => 4-Amino-4-deoxychorismate. Chorismate + L-Glutamine <=> 4-Amino-4-deoxychorismate + L-Glutamate (R01716, EC 2.6.1.85). Catalysed by para-aminobenzoate synthetase component I: pabB (R5M92_02545).
Phylloquinone => Phylloquinol. Phylloquinone + NADH + H+ <=> Phylloquinol + NAD+ (R03816, EC 1.6.5.2). Catalysed by NAD(P)H dehydrogenase (quinone): wrbA (R5M92_04785), wrbA (R5M92_08200).
GTP => 7,8-Dihydroneopterin 3'-triphosphate. GTP + H2O <=> 7,8-Dihydroneopterin 3'-triphosphate + Formate (R00424, EC 3.5.4.16). Catalysed by GTP cyclohydrolase IA: folE (R5M92_03455).
Menaquinone => Menaquinol. Menaquinone + H+ + NADH <=> Menaquinol + NAD+ (R02964, EC 1.6.5.2). Catalysed by NAD(P)H dehydrogenase (quinone): wrbA.
Enzyme N6-(dihydrolipoyl)lysine <=> Enzyme N6-(lipoyl)lysine. Enzyme N6-(dihydrolipoyl)lysine + NAD+ <=> Enzyme N6-(lipoyl)lysine + NADH + H+ (R07618, EC 1.8.1.4). Catalysed by dihydrolipoyl dehydrogenase: lpdA (R5M92_01675).
L-Methionine => S-Adenosyl-L-methionine. Orthophosphate + Diphosphate + S-Adenosyl-L-methionine <=> ATP + L-Methionine + H2O (R00177, EC 2.5.1.6). Catalysed by S-adenosylmethionine synthetase: metK (R5M92_00275).
Nicotinate => Nicotinate D-ribonucleotide. Nicotinate D-ribonucleotide + Diphosphate + ADP + Orthophosphate <=> Nicotinate + 5-Phospho-alpha-D-ribose 1-diphosphate + ATP + H2O + H+ (R01724, EC 6.3.4.21). Catalysed by nicotinate phosphoribosyltransferase: pncB (R5M92_00990).
Cob(I)alamin => Cobamide coenzyme. ATP + Cob(I)alamin <=> Triphosphate + Cobamide coenzyme (R01492, EC 2.5.1.17). Catalysed by cob(I)alamin adenosyltransferase: cobO.

Modules complete in this genome:
Adenine ribonucleotide biosynthesis, IMP => ADP,ATP (M00049)
Glutathione biosynthesis, glutamate => glutathione (M00118)
Lipoic acid biosynthesis, plants and bacteria, octanoyl-ACP => dihydrolipoyl-E2/H (M00881)
